AGORA2 Acinetobacter lwoffii ERR2221242: Inositol phosphate metabolism
Organism: Acinetobacter lwoffii ERR2221242
3 reactions and 1 gene.

- H2O + 1D-myo-inositol 1-phosphate(2-) → myo-inositol + phosphate in the cytosol. Myo-Inositol 1-Phosphatase (EC 3.1.3.25), encoded by ERR2221242.contigs.RAST.CDS.471.
- H2O + 1D-myo-inositol 3-phosphate(2-) → myo-inositol + phosphate in the cytosol. Myo-Inositol 3-Phosphatase (EC 3.1.3.25), encoded by ERR2221242.contigs.RAST.CDS.471.
- H2O + 1D-myo-inositol 4-phosphate(2-) → myo-inositol + phosphate in the cytosol. Myo-Inositol 4-Phosphatase (EC 3.1.3.25), encoded by ERR2221242.contigs.RAST.CDS.471.